EMBL GEMs Prevotella dentasini JCM 15908: Transport, Inner Membrane
Organism: Prevotella dentasini JCM 15908
82 reactions and 11 genes.
The model file names no subsystems; reactions are grouped by the subsystem or pathway that their identifiers have in BiGG, VMH, KEGG or MetaCyc, so a group may be only a fragment of its pathway.

reaction | equation | compartment | EC | gene rule | PMID
12DGR161tipp: 1,2 diacylglycerol transport via flipping (periplasm to cytoplasm, n-C16:1) | 1,2-Diacyl-sn-glycerol (dihexadec-9-enoyl, n-C16:1) [periplasm] -> 1,2-Diacyl-sn-glycerol (dihexadec-9-enoyl, n-C16:1) [cytosol] | several | - | - | -
12DGR181tipp: 1,2 diacylglycerol transport via flipping (periplasm to cytoplasm, n-C18:1) | 1,2-Diacyl-sn-glycerol (dioctadec-11-enoyl, n-C18:1) [periplasm] -> 1,2-Diacyl-sn-glycerol (dioctadec-11-enoyl, n-C18:1) [cytosol] | several | - | - | -
2AGPA161tipp: 2-Acyl-sn-glycero-3-phosphatidate (n-C16:1) transporter via facilitated diffusion (periplasm) | 2-hexadec-9-enoyl-sn-glycerol 3-phosphate [periplasm] -> 2-hexadec-9-enoyl-sn-glycerol 3-phosphate [cytosol] | several | - | - | -
2AGPA180tipp: 2-Acyl-sn-glycero-3-phosphatidate (n-C18:0) transporter via facilitated diffusion (periplasm) | 2-octadecanoyl-sn-glycerol 3-phosphate [periplasm] -> 2-octadecanoyl-sn-glycerol 3-phosphate [cytosol] | several | - | - | -
2AGPA181tipp: 2-Acyl-sn-glycero-3-phosphatidate (n-C18:1) transporter via facilitated diffusion (periplasm) | 2-octadec-11-enoyl-sn-glycerol 3-phosphate [periplasm] -> 2-octadec-11-enoyl-sn-glycerol 3-phosphate [cytosol] | several | - | - | -
2AGPE120tipp: 2-Acyl-sn-glycero-3-phosphoethanolamine (n-C12:0) transporter via facilitated diffusion (periplasm) | 2-Acyl-sn-glycero-3-phosphoethanolamine (n-C12:0) [periplasm] -> 2-Acyl-sn-glycero-3-phosphoethanolamine (n-C12:0) [cytosol] | several | - | - | -
2AGPE140tipp: 2-Acyl-sn-glycero-3-phosphoethanolamine (n-C14:0) transporter via facilitated diffusion (periplasm) | 2-Acyl-sn-glycero-3-phosphoethanolamine (n-C14:0) [periplasm] -> 2-Acyl-sn-glycero-3-phosphoethanolamine (n-C14:0) [cytosol] | several | - | - | -
2AGPE141tipp: 2-Acyl-sn-glycero-3-phosphoethanolamine (n-C14:1) transporter via facilitated diffusion (periplasm) | 2-Acyl-sn-glycero-3-phosphoethanolamine (n-C14:1) [periplasm] -> 2-Acyl-sn-glycero-3-phosphoethanolamine (n-C14:1) [cytosol] | several | - | - | -
2AGPE161tipp: 2-Acyl-sn-glycero-3-phosphoethanolamine (n-C16:1) transporter via facilitated diffusion (periplasm) | 2-Acyl-sn-glycero-3-phosphoethanolamine (n-C16:1) [periplasm] -> 2-Acyl-sn-glycero-3-phosphoethanolamine (n-C16:1) [cytosol] | several | - | - | -
2AGPG120tipp: 2-Acyl-sn-glycero-3-phosphoglycerol (n-C12:0) transporter via facilitated diffusion (periplasm) | 2-Acyl-sn-glycero-3-phosphoglycerol (n-C12:0) [periplasm] -> 2-Acyl-sn-glycero-3-phosphoglycerol (n-C12:0) [cytosol] | several | - | - | -
2AGPG140tipp: 2-Acyl-sn-glycero-3-phosphoglycerol (n-C14:0) transporter via facilitated diffusion (periplasm) | 2-Acyl-sn-glycero-3-phosphoglycerol (n-C14:0) [periplasm] -> 2-Acyl-sn-glycero-3-phosphoglycerol (n-C14:0) [cytosol] | several | - | - | -
2AGPG141tipp: 2-Acyl-sn-glycero-3-phosphoglycerol (n-C14:1) transporter via facilitated diffusion (periplasm) | 2-Acyl-sn-glycero-3-phosphoglycerol (n-C14:1) [periplasm] -> 2-Acyl-sn-glycero-3-phosphoglycerol (n-C14:1) [cytosol] | several | - | - | -
2AGPG160tipp: 2-Acyl-sn-glycero-3-phosphoglycerol (n-C16:0) transporter via facilitated diffusion (periplasm) | 2-Acyl-sn-glycero-3-phosphoglycerol (n-C16:0) [periplasm] -> 2-Acyl-sn-glycero-3-phosphoglycerol (n-C16:0) [cytosol] | several | - | - | -
2AGPG161tipp: 2-Acyl-sn-glycero-3-phosphoglycerol (n-C16:1) transporter via facilitated diffusion (periplasm) | 2-Acyl-sn-glycero-3-phosphoglycerol (n-C16:1) [periplasm] -> 2-Acyl-sn-glycero-3-phosphoglycerol (n-C16:1) [cytosol] | several | - | - | -
2AGPG180tipp: 2-Acyl-sn-glycero-3-phosphoglycerol (n-C18:0) transporter via facilitated diffusion (periplasm) | 2-Acyl-sn-glycero-3-phosphoglycerol (n-C18:0) [periplasm] -> 2-Acyl-sn-glycero-3-phosphoglycerol (n-C18:0) [cytosol] | several | - | - | -
2AGPG181tipp: 2-Acyl-sn-glycero-3-phosphoglycerol (n-C18:1) transporter via facilitated diffusion (periplasm) | 2-Acyl-sn-glycero-3-phosphoglycerol (n-C18:1) [periplasm] -> 2-Acyl-sn-glycero-3-phosphoglycerol (n-C18:1) [cytosol] | several | - | - | -
ACt4pp: Na+/Acetate symport (periplasm) | Acetate [periplasm] + Sodium [periplasm] <-> Acetate [cytosol] + Sodium [cytosol] | several | - | - | -
ADNt2pp: Adenosine transport in via proton symport (periplasm) | Adenosine [periplasm] + H+ [periplasm] <-> Adenosine [cytosol] + H+ [cytosol] | several | - | WP_025002213.1 | -
ASPt2_3pp: L-asparate transport via proton symport (3 H) (periplasm) | L-Aspartate [periplasm] + 3 H+ [periplasm] -> L-Aspartate [cytosol] + 3 H+ [cytosol] | several | - | WP_025002083.1 | -
BUTt4pp: Butyrate transport via sodium symport (periplasm) | Butyrate (n-C4:0) [periplasm] + Sodium [periplasm] -> Butyrate (n-C4:0) [cytosol] + Sodium [cytosol] | several | - | - | -
CA2abcpp: Calcium transport via ABC system (periplasm) | ATP [cytosol] + H2O [cytosol] + Calcium [periplasm] -> ADP [cytosol] + Calcium [cytosol] + H+ [cytosol] + Phosphate [cytosol] | several | 3.6.3.8 | WP_084607798.1 | -
CO2tpp: CO2 transporter via diffusion (periplasm) | CO2 [periplasm] <-> CO2 [cytosol] | several | - | none (spontaneous) | -
CYStpp: L-cysteine export via facilitated transport | L-Cysteine [cytosol] -> L-Cysteine [periplasm] | several | - | WP_025001830.1 | -
CYTDt2pp: Cytidine transport in via proton symport (periplasm) | Cytidine [periplasm] + H+ [periplasm] <-> Cytidine [cytosol] + H+ [cytosol] | several | - | WP_025002213.1 | -
DADNt2pp: Deoxyadenosine transport in via proton symport (periplasm) | Deoxyadenosine [periplasm] + H+ [periplasm] -> Deoxyadenosine [cytosol] + H+ [cytosol] | several | - | WP_025002213.1 | -
DARBt3ipp: D-arabinose transport via proton antiport (periplasm) | H+ [periplasm] + D Arabinose [cytosol] -> H+ [cytosol] + D Arabinose [periplasm] | several | - | WP_025003086.1 | -
DCYTt2pp: Deoxycytidine transport in via proton symport (periplasm) | Deoxycytidine [periplasm] + H+ [periplasm] -> Deoxycytidine [cytosol] + H+ [cytosol] | several | - | WP_025002213.1 | -
DGSNt2pp: Deoxyguanosine transport in via proton symport (periplasm) | Deoxyguanosine [periplasm] + H+ [periplasm] -> Deoxyguanosine [cytosol] + H+ [cytosol] | several | - | WP_025002213.1 | -
DINSt2pp: Deoxyinosine transport in via proton symport (periplasm) | Deoxyinosine [periplasm] + H+ [periplasm] -> Deoxyinosine [cytosol] + H+ [cytosol] | several | - | WP_025002213.1 | -
DURIt2pp: Deoxyuridine transport in via proton symport (periplasm) | Deoxyuridine [periplasm] + H+ [periplasm] -> Deoxyuridine [cytosol] + H+ [cytosol] | several | - | WP_025002213.1 | -
ETOHtrpp: Ethanol reversible transport via diffusion (periplasm) | Ethanol [periplasm] <-> Ethanol [cytosol] | several | - | none (spontaneous) | -
FEENTER2tpp: Enterochelin transport2 via ABC system periplasm | ATP [cytosol] + Enterochelin [cytosol] + H2O [cytosol] -> ADP [cytosol] + H+ [cytosol] + Phosphate [cytosol] + Enterochelin [periplasm] | several | - | WP_036893038.1 | -
FUMt2_3pp: Fumarate transport via proton symport (3 H) (periplasm) | Fumarate [periplasm] + 3 H+ [periplasm] -> Fumarate [cytosol] + 3 H+ [cytosol] | several | - | WP_025002083.1 | -
SUCFUMtpp: Succinate:fumarate antiporter (periplasm) | Succinate [cytosol] + Fumarate [periplasm] <-> Fumarate [cytosol] + Succinate [periplasm] | several | - | WP_025002083.1 | -
SUCCt2_3pp: Succintate transport via proton symport (3 H) (periplasm) | 3 H+ [periplasm] + Succinate [periplasm] -> 3 H+ [cytosol] + Succinate [cytosol] | several | - | WP_025002083.1 | -
SUCCt3pp: Succinate transport out via proton antiport (periplasm) | Succinate [cytosol] + H+ [periplasm] -> H+ [cytosol] + Succinate [periplasm] | several | - | - | -
GLCURt2rpp: D-glucuronate transport via proton symport, reversible (periplasm) | D-Glucuronate [periplasm] + H+ [periplasm] <-> D-Glucuronate [cytosol] + H+ [cytosol] | several | - | - | -
GLUt4pp: Na+/glutamate symport (periplasm) | L-Glutamate [periplasm] + Sodium [periplasm] -> L-Glutamate [cytosol] + Sodium [cytosol] | several | - | - | -
GLYC3Pt6pp: Glycerol-3-phosphate : phosphate antiporter (periplasm) | Phosphate [cytosol] + Glycerol 3-phosphate [periplasm] -> Glycerol 3-phosphate [cytosol] + Phosphate [periplasm] | several | - | - | -
GLYCtpp: Glycerol transport via channel (periplasm) | Glycerol [cytosol] <-> Glycerol [periplasm] | several | - | none (spontaneous) | -
GSNt2pp: Guanosine transport in via proton symport (periplasm) | Guanosine [periplasm] + H+ [periplasm] -> Guanosine [cytosol] + H+ [cytosol] | several | - | WP_025002213.1 | -
GUAtpp: Guanine transport via diffusion (periplasm) | Guanine [periplasm] <-> Guanine [cytosol] | several | - | - | -
H2Otpp: H2O transport via diffusion (periplasm) | H2O [periplasm] <-> H2O [cytosol] | several | - | WP_025001996.1 (can also be spontaneous) | -
H2tpp: Hydrogen transport diffusion (periplasm) | H2 [periplasm] <-> H2 [cytosol] | several | - | none (spontaneous) | -
HYXNtpp: Hypoxanthine transport (periplasm) | Hypoxanthine [periplasm] <-> Hypoxanthine [cytosol] | several | - | - | -
ILEt2rpp: L-isoleucine reversible transport via proton symport (periplasm) | H+ [periplasm] + L-Isoleucine [periplasm] <-> H+ [cytosol] + L-Isoleucine [cytosol] | several | - | - | -
INSt2pp: Inosine transport in via proton symport (periplasm) | H+ [periplasm] + Inosine [periplasm] <-> H+ [cytosol] + Inosine [cytosol] | several | - | WP_025002213.1 | -
K2L4Aabcpp: KDO(2)-lipid IV A transport via ABC system (periplasm) | ATP [cytosol] + H2O [cytosol] + KDO(2)-lipid IV(A) [cytosol] -> ADP [cytosol] + H+ [cytosol] + Phosphate [cytosol] + KDO(2)-lipid IV(A) [periplasm] | several | - | WP_025002904.1 | -
LALALGLUtpp: L-alanyl-L-glutamate transport in via proton symport (periplasm) | L-alanine-L-glutamate [periplasm] + H+ [periplasm] -> L-alanine-L-glutamate [cytosol] + H+ [cytosol] | several | - | WP_025003138.1 | -
LEUt2rpp: L-leucine reversible transport via proton symport (periplasm) | H+ [periplasm] + L-Leucine [periplasm] <-> H+ [cytosol] + L-Leucine [cytosol] | several | - | - | -
LYSt2pp: L-lysine transport in via proton symport (periplasm) | H+ [periplasm] + L-Lysine [periplasm] -> H+ [cytosol] + L-Lysine [cytosol] | several | - | - | -
MALt2_3pp: Malate transport via proton symport (3 H) (periplasm) | 3 H+ [periplasm] + L-Malate [periplasm] -> 3 H+ [cytosol] + L-Malate [cytosol] | several | - | WP_025002083.1 | -
MEOHtrpp: Methanol reversible transport via diffusion (periplasm) | Methanol [periplasm] <-> Methanol [cytosol] | several | - | none (spontaneous) | -
PA161abcpp: Phosphatidate transport via ABC system (n-C16:1, periplasm) | ATP [cytosol] + H2O [cytosol] + 1,2-dihexadec-9-enoyl-sn-glycerol 3-phosphate [cytosol] -> ADP [cytosol] + H+ [cytosol] + Phosphate [cytosol] + 1,2-dihexadec-9-enoyl-sn-glycerol 3-phosphate [periplasm] | several | - | WP_025002904.1 | -
PA180abcpp: Phosphatidate transport via ABC system (n-C18:0, periplasm) | ATP [cytosol] + H2O [cytosol] + 1,2-dioctadecanoyl-sn-glycerol 3-phosphate [cytosol] -> ADP [cytosol] + H+ [cytosol] + Phosphate [cytosol] + 1,2-dioctadecanoyl-sn-glycerol 3-phosphate [periplasm] | several | - | WP_025002904.1 | -
PA181abcpp: Phosphatidate transport via ABC system (n-C18:1, periplasm) | ATP [cytosol] + H2O [cytosol] + 1,2-dioctadec-11-enoyl-sn-glycerol 3-phosphate [cytosol] -> ADP [cytosol] + H+ [cytosol] + Phosphate [cytosol] + 1,2-dioctadec-11-enoyl-sn-glycerol 3-phosphate [periplasm] | several | - | WP_025002904.1 | -
PE120abcpp: Phosphatidylethanolamine transport via ABC system (n-C12:0, periplasm) | ATP [cytosol] + H2O [cytosol] + Phosphatidylethanolamine (didodecanoyl, n-C12:0) [cytosol] -> ADP [cytosol] + H+ [cytosol] + Phosphate [cytosol] + Phosphatidylethanolamine (didodecanoyl, n-C12:0) [periplasm] | several | - | WP_025002904.1 or WP_036893038.1 | -
PE140abcpp: Phosphatidylethanolamine transport via ABC system (n-C14:0, periplasm) | ATP [cytosol] + H2O [cytosol] + Phosphatidylethanolamine (ditetradecanoyl, n-C14:0) [cytosol] -> ADP [cytosol] + H+ [cytosol] + Phosphate [cytosol] + Phosphatidylethanolamine (ditetradecanoyl, n-C14:0) [periplasm] | several | - | WP_025002904.1 | -
PE141abcpp: Phosphatidylethanolamine transport via ABC system (n-C14:1, periplasm) | ATP [cytosol] + H2O [cytosol] + Phosphatidylethanolamine (ditetradec-7-enoyl, n-C14:1) [cytosol] -> ADP [cytosol] + H+ [cytosol] + Phosphate [cytosol] + Phosphatidylethanolamine (ditetradec-7-enoyl, n-C14:1) [periplasm] | several | - | WP_025002904.1 | -
PE160abcpp: Phosphatidylethanolamine transport via ABC system (n-C16:0, periplasm) | ATP [cytosol] + H2O [cytosol] + Phosphatidylethanolamine (dihexadecanoyl, n-C16:0) [cytosol] -> ADP [cytosol] + H+ [cytosol] + Phosphate [cytosol] + Phosphatidylethanolamine (dihexadecanoyl, n-C16:0) [periplasm] | several | - | WP_025002904.1 or WP_036893038.1 | -
PE161abcpp: Phosphatidylethanolamine transport via ABC system (n-C16:1, periplasm) | ATP [cytosol] + H2O [cytosol] + Phosphatidylethanolamine (dihexadec-9enoyl, n-C16:1) [cytosol] -> ADP [cytosol] + H+ [cytosol] + Phosphate [cytosol] + Phosphatidylethanolamine (dihexadec-9enoyl, n-C16:1) [periplasm] | several | - | WP_025002904.1 or WP_036893038.1 | -
PE180abcpp: Phosphatidylethanolamine transport via ABC system (n-C18:0, periplasm) | ATP [cytosol] + H2O [cytosol] + Phosphatidylethanolamine (dioctadecanoyl, n-C18:0) [cytosol] -> ADP [cytosol] + H+ [cytosol] + Phosphate [cytosol] + Phosphatidylethanolamine (dioctadecanoyl, n-C18:0) [periplasm] | several | - | WP_025002904.1 or WP_036893038.1 | -
PE181abcpp: Phosphatidylethanolamine transport via ABC system (n-C18:1, periplasm) | ATP [cytosol] + H2O [cytosol] + Phosphatidylethanolamine (dioctadec-11-enoyl, n-C18:1) [cytosol] -> ADP [cytosol] + H+ [cytosol] + Phosphate [cytosol] + Phosphatidylethanolamine (dioctadec-11-enoyl, n-C18:1) [periplasm] | several | - | WP_025002904.1 or WP_036893038.1 | -
PG120abcpp: Phosphatidylglycerol transport via ABC system (n-C12:0, periplasm) | ATP [cytosol] + H2O [cytosol] + Phosphatidylglycerol (didodecanoyl, n-C12:0) [cytosol] -> ADP [cytosol] + H+ [cytosol] + Phosphate [cytosol] + Phosphatidylglycerol (didodecanoyl, n-C12:0) [periplasm] | several | - | WP_025002904.1 | -
PG140abcpp: Phosphatidylglycerol transport via ABC system (n-C14:0, periplasm) | ATP [cytosol] + H2O [cytosol] + Phosphatidylglycerol (ditetradecanoyl, n-C14:0) [cytosol] -> ADP [cytosol] + H+ [cytosol] + Phosphate [cytosol] + Phosphatidylglycerol (ditetradecanoyl, n-C14:0) [periplasm] | several | - | WP_025002904.1 | -
PG141abcpp: Phosphatidylglycerol transport via ABC system (n-C14:1, periplasm) | ATP [cytosol] + H2O [cytosol] + Phosphatidylglycerol (ditetradec-7-enoyl, n-C14:1) [cytosol] -> ADP [cytosol] + H+ [cytosol] + Phosphate [cytosol] + Phosphatidylglycerol (ditetradec-7-enoyl, n-C14:1) [periplasm] | several | - | WP_025002904.1 | -
PG160abcpp: Phosphatidylglycerol transport via ABC system (n-C16:0, periplasm) | ATP [cytosol] + H2O [cytosol] + Phosphatidylglycerol (dihexadecanoyl, n-C16:0) [cytosol] -> ADP [cytosol] + H+ [cytosol] + Phosphate [cytosol] + Phosphatidylglycerol (dihexadecanoyl, n-C16:0) [periplasm] | several | - | WP_025002904.1 | -
PG161abcpp: Phosphatidylglycerol transport via ABC system (n-C16:1, periplasm) | ATP [cytosol] + H2O [cytosol] + Phosphatidylglycerol (dihexadec-9-enoyl, n-C16:1) [cytosol] -> ADP [cytosol] + H+ [cytosol] + Phosphate [cytosol] + Phosphatidylglycerol (dihexadec-9-enoyl, n-C16:1) [periplasm] | several | - | WP_025002904.1 | -
PG180abcpp: Phosphatidylglycerol transport via ABC system (n-C18:0, periplasm) | ATP [cytosol] + H2O [cytosol] + Phosphatidylglycerol (dioctadecanoyl, n-C18:0) [cytosol] -> ADP [cytosol] + H+ [cytosol] + Phosphate [cytosol] + Phosphatidylglycerol (dioctadecanoyl, n-C18:0) [periplasm] | several | - | WP_025002904.1 | -
PG181abcpp: Phosphatidylglycerol transport via ABC system (n-C18:1, periplasm) | ATP [cytosol] + H2O [cytosol] + Phosphatidylglycerol (dioctadec-11-enoyl, n-C18:1) [cytosol] -> ADP [cytosol] + H+ [cytosol] + Phosphate [cytosol] + Phosphatidylglycerol (dioctadec-11-enoyl, n-C18:1) [periplasm] | several | - | WP_025002904.1 | -
PROGLYabcpp: L-Prolinylglycine (Pro-Gly) transport via ABC system (periplasm) | ATP [cytosol] + H2O [cytosol] + L-Prolinylglycine [periplasm] -> ADP [cytosol] + H+ [cytosol] + Phosphate [cytosol] + L-Prolinylglycine [cytosol] | several | - | - | -
PYRt2rpp: Pyruvate reversible transport via proton symport (periplasm) | H+ [periplasm] + Pyruvate [periplasm] <-> H+ [cytosol] + Pyruvate [cytosol] | several | - | - | -
SALCHS4abcpp: Salmochelin S4 transport via ABC system periplasm | ATP [cytosol] + H2O [cytosol] + Salmochelin-S4 [cytosol] -> ADP [cytosol] + H+ [cytosol] + Phosphate [cytosol] + Salmochelin-S4 [periplasm] | several | - | WP_036893038.1 | -
TARTt2_3pp: D-tartrate transport via proton symport (3 H) (periplasm) | 3 H+ [periplasm] + D-tartrate [periplasm] -> 3 H+ [cytosol] + D-tartrate [cytosol] | several | - | WP_025002083.1 | -
THMDt2pp: Thymidine transport in via proton symport (periplasm) | H+ [periplasm] + Thymidine [periplasm] <-> H+ [cytosol] + Thymidine [cytosol] | several | - | WP_025002213.1 | -
TOLtpp: Toluene transport via diffusion | Toluene [periplasm] <-> Toluene [cytosol] | several | - | - | -
UHBZ1t_pp: UHBZ1t LPAREN pp RPAREN | H+ [periplasm] + 4-Hydroxybenzoate [periplasm] <-> 4-Hydroxybenzoate [cytosol] + H+ [cytosol] | several | - | - | -
URIt2pp: Uridine transport in via proton symport (periplasm) | H+ [periplasm] + Uridine [periplasm] <-> H+ [cytosol] + Uridine [cytosol] | several | - | WP_025002213.1 | -
VALt2rpp: L-valine reversible transport via proton symport (periplasm) | H+ [periplasm] + L-Valine [periplasm] <-> H+ [cytosol] + L-Valine [cytosol] | several | - | - | -
XTSNt2rpp: Xanthosine transport via proton symport (periplasm) | H+ [periplasm] + Xanthosine [periplasm] <-> H+ [cytosol] + Xanthosine [cytosol] | several | - | WP_025002213.1 | -
CRO4abcpp: Chromate transport via ABC system (periplasm) | ATP [cytosol] + H2O [cytosol] + Chromate [periplasm] -> ADP [cytosol] + H+ [cytosol] + Phosphate [cytosol] + Chromate [cytosol] | several | - | - | -
CRO4t3pp: Chromate transport out via proton antiport (cytoplasm to periplasm) | H+ [periplasm] + Chromate [cytosol] -> H+ [cytosol] + Chromate [periplasm] | several | - | WP_025003303.1 and WP_025003304.1 | -